Pathway: Biosynthesis of secondary metabolites - Ferrimonas lipolytica (part 3 of 3)
KEGG pathway fes01110
Organism: Ferrimonas lipolytica (Prokaryotes > Bacteria > other Gammaproteobacteria > Ferrimonas)
Projected from a reference pathway through KEGG orthologs, so not all of it need apply to this organism.

Further reactions
- CDP-diacylglycerol <=> Phosphatidylserine. CDP-diacylglycerol + L-Serine <=> CMP + Phosphatidylserine (R01800, EC 2.7.8.8). Catalysed by CDP-diacylglycerol---serine O-phosphatidyltransferase: pssA (HER31_06815).
- Phosphatidylserine <=> Phosphatidylethanolamine. Phosphatidylserine <=> Phosphatidylethanolamine + CO2 (R02055, EC 4.1.1.65). Catalysed by phosphatidylserine decarboxylase: psd (HER31_18080).
- Phosphatidate <=> CDP-diacylglycerol. CTP + Phosphatidate <=> Diphosphate + CDP-diacylglycerol (R01799, EC 2.7.7.41). Catalysed by phosphatidate cytidylyltransferase: HER31_11160.
- Phosphatidate <=> 1-Acyl-sn-glycerol 3-phosphate. Phosphatidate + CoA <=> 1-Acyl-sn-glycerol 3-phosphate + Acyl-CoA (R02241, EC 2.3.1.51). Catalysed by 1-acyl-sn-glycerol-3-phosphate acyltransferase: HER31_13190.
- Links Triacylglycerol and 1,2-Diacyl-sn-glycerol. Triacylglycerol + CoA <=> 1,2-Diacyl-sn-glycerol + Acyl-CoA (R02251, EC 2.3.1.20). Catalysed by wax synthase / diacylglycerol O-acyltransferase: HER31_00655.
- Phosphatidylcholine <=> (9Z,12Z,15Z)-Octadecatrienoic acid. Phosphatidylcholine + H2O <=> 1-Acyl-sn-glycero-3-phosphocholine + (9Z,12Z,15Z)-Octadecatrienoic acid (R07859, EC 3.1.1.4). Catalysed by phospholipase A1/A2: HER31_11405.
- Phosphatidylcholine <=> (9Z,12Z,15Z)-Octadecatrienoic acid. Phosphatidylcholine + H2O <=> 2-Acyl-sn-glycero-3-phosphocholine + (9Z,12Z,15Z)-Octadecatrienoic acid (R07860, EC 3.1.1.32). Catalysed by phospholipase A1/A2: HER31_11405.
- ADP <=> ATP. ATP + NDP <=> ADP + Nucleoside triphosphate (R00331, EC 2.7.4.6). Catalysed by nucleoside-diphosphate kinase: ndk (HER31_08930).
- L-Glutamate 5-semialdehyde <=> L-Glutamyl 5-phosphate. L-Glutamate 5-semialdehyde + Orthophosphate + NADP+ <=> L-Glutamyl 5-phosphate + NADPH + H+ (R03313, EC 1.2.1.41). Catalysed by glutamate-5-semialdehyde dehydrogenase: HER31_11305.
- N-Acetyl-L-glutamate 5-semialdehyde <=> N-Acetyl-L-glutamate 5-phosphate. N-Acetyl-L-glutamate 5-semialdehyde + Orthophosphate + NADP+ <=> N-Acetyl-L-glutamate 5-phosphate + NADPH + H+ (R03443, EC 1.2.1.38). Catalysed by N-acetyl-gamma-glutamyl-phosphate reductase: argC (HER31_17315).
- sn-Glycerol 3-phosphate <=> Glycerone phosphate. sn-Glycerol 3-phosphate + NAD+ <=> Glycerone phosphate + NADH + H+ (R00842, EC 1.1.1.94). Catalysed by glycerol-3-phosphate dehydrogenase (NAD(P)+): gpsA (HER31_16010).
- sn-Glycerol 3-phosphate <=> Glycerone phosphate. sn-Glycerol 3-phosphate + NADP+ <=> Glycerone phosphate + NADPH + H+ (R00844, EC 1.1.1.94). Catalysed by glycerol-3-phosphate dehydrogenase (NAD(P)+): gpsA.
- sn-Glycerol 3-phosphate <=> 1-Acyl-sn-glycerol 3-phosphate. sn-Glycerol 3-phosphate + Acyl-CoA <=> 1-Acyl-sn-glycerol 3-phosphate + CoA (R00851, EC 2.3.1.15). Catalysed by glycerol-3-phosphate O-acyltransferase: plsB (HER31_16635).
- sn-Glycerol 3-phosphate <=> 1-Acyl-sn-glycerol 3-phosphate. Acyl phosphate + sn-Glycerol 3-phosphate <=> 1-Acyl-sn-glycerol 3-phosphate + Orthophosphate (R12241, EC 2.3.1.275). Catalysed by acyl phosphate:glycerol-3-phosphate acyltransferase: plsY (HER31_13125).
- D-Ribulose 5-phosphate <=> D-Xylulose 5-phosphate (R01529, EC 5.1.3.1). Catalysed by ribulose-phosphate 3-epimerase: rpe (HER31_17400).
- 2-Polyprenyl-6-methoxyphenol <=> 2-Polyprenyl-6-methoxy-1,4-benzoquinone. 2-Polyprenyl-6-methoxyphenol + Oxygen <=> 2-Polyprenyl-6-methoxy-1,4-benzoquinone + H2O (R08773, EC 1.14.13.-). Catalysed by 2-octaprenyl-6-methoxyphenol hydroxylase: ubiH.
- 2-Polyprenyl-6-methoxy-1,4-benzoquinone <=> 2-Polyprenyl-3-methyl-6-methoxy-1,4-benzoquinone. 2-Polyprenyl-6-methoxy-1,4-benzoquinone + S-Adenosyl-L-methionine <=> 2-Polyprenyl-3-methyl-6-methoxy-1,4-benzoquinone + S-Adenosyl-L-homocysteine (R08774). Catalysed by demethylmenaquinone methyltransferase / 2-methoxy-6-polyprenyl-1,4-benzoquinol methylase: ubiE.
- 2-Polyprenyl-3-methyl-6-methoxy-1,4-benzoquinone <=> 2-Polyprenyl-3-methyl-5-hydroxy-6-methoxy-1,4-benzoquinone. 2-Polyprenyl-3-methyl-6-methoxy-1,4-benzoquinone + Reduced acceptor + Oxygen <=> 2-Polyprenyl-3-methyl-5-hydroxy-6-methoxy-1,4-benzoquinone + Acceptor + H2O (R08775, EC 1.14.13.-). Catalysed by 3-demethoxyubiquinol 3-hydroxylase: ubiF.
- D-Fructose 1,6-bisphosphate <=> Glycerone phosphate + D-Glyceraldehyde 3-phosphate (R01068, EC 4.1.2.13). Catalysed by fructose-bisphosphate aldolase, class II: HER31_11535.
- D-Glyceraldehyde 3-phosphate <=> Glycerone phosphate (R01015, EC 5.3.1.1). Catalysed by triosephosphate isomerase (TIM): HER31_02910.
- D-Glyceraldehyde 3-phosphate <=> 3-Phospho-D-glyceroyl phosphate. D-Glyceraldehyde 3-phosphate + Orthophosphate + NAD+ <=> 3-Phospho-D-glyceroyl phosphate + NADH + H+ (R01061, EC 1.2.1.12). Catalysed by glyceraldehyde 3-phosphate dehydrogenase (phosphorylating): HER31_06945, gap (HER31_06955).
- D-Glyceraldehyde 3-phosphate + D-Fructose 6-phosphate <=> D-Erythrose 4-phosphate + D-Xylulose 5-phosphate. D-Fructose 6-phosphate + D-Glyceraldehyde 3-phosphate <=> D-Erythrose 4-phosphate + D-Xylulose 5-phosphate (R01067, EC 2.2.1.1). Catalysed by transketolase: tkt (HER31_00570).
- D-Glyceraldehyde 3-phosphate + Sedoheptulose 7-phosphate <=> D-Xylulose 5-phosphate + D-Ribose 5-phosphate. Sedoheptulose 7-phosphate + D-Glyceraldehyde 3-phosphate <=> D-Ribose 5-phosphate + D-Xylulose 5-phosphate (R01641, EC 2.2.1.1). Catalysed by transketolase: tkt.
- D-Ribose 5-phosphate <=> 5-Phospho-alpha-D-ribose 1-diphosphate. ATP + D-Ribose 5-phosphate <=> AMP + 5-Phospho-alpha-D-ribose 1-diphosphate (R01049, EC 2.7.6.1). Catalysed by ribose-phosphate pyrophosphokinase: HER31_09450.
- D-Ribose 5-phosphate <=> D-Ribulose 5-phosphate (R01056, EC 5.3.1.6). Catalysed by ribose 5-phosphate isomerase A: rpiA (HER31_01265).
- D-Glyceraldehyde 3-phosphate + Sedoheptulose 7-phosphate <=> D-Erythrose 4-phosphate + D-Fructose 6-phosphate. Sedoheptulose 7-phosphate + D-Glyceraldehyde 3-phosphate <=> D-Erythrose 4-phosphate + D-Fructose 6-phosphate (R08575, EC 2.2.1.2). Catalysed by transaldolase: tal (HER31_00365).
- D-Fructose 6-phosphate <=> D-Fructose 1,6-bisphosphate. D-Fructose 1,6-bisphosphate + H2O <=> D-Fructose 6-phosphate + Orthophosphate (R00762, EC 3.1.3.11). Catalysed by fructose-1,6-bisphosphatase I: HER31_00030.
- 2-Oxoadipate <=> Glutaryl-CoA. 2-Oxoadipate + CoA + NAD+ <=> Glutaryl-CoA + CO2 + NADH + H+ (R01933, EC 1.2.1.-). Catalysed by dihydrolipoyl dehydrogenase: lpdA; 2-oxoglutarate dehydrogenase E2 component (dihydrolipoamide succinyltransferase): odhB.
- Indole <=> L-Tryptophan. L-Serine + Indole <=> L-Tryptophan + H2O (R00674, EC 4.2.1.20). Catalysed by tryptophan synthase alpha chain: trpA; tryptophan synthase beta chain: trpB.
- Prephenate <=> 3-(4-Hydroxyphenyl)pyruvate. Prephenate + NAD+ <=> 3-(4-Hydroxyphenyl)pyruvate + CO2 + NADH + H+ (R01728, EC 1.3.1.12). Catalysed by chorismate mutase / prephenate dehydrogenase: tyrA.
- Isocitrate <=> 2-Oxoglutarate. Isocitrate + NAD+ <=> 2-Oxoglutarate + CO2 + NADH + H+ (R00709, EC 1.1.1.41). Catalysed by isocitrate dehydrogenase (NAD+): HER31_09230.
- Isocitrate <=> Oxalosuccinate. Isocitrate + NADP+ <=> Oxalosuccinate + NADPH + H+ (R01899, EC 1.1.1.42). Catalysed by isocitrate dehydrogenase: icd (HER31_07165).
- Oxalosuccinate <=> 2-Oxoglutarate. Oxalosuccinate <=> 2-Oxoglutarate + CO2 (R00268, EC 1.1.1.42). Catalysed by isocitrate dehydrogenase: icd.
- (S)-Malate <=> Fumarate. (S)-Malate <=> Fumarate + H2O (R01082, EC 4.2.1.2). Catalysed by fumarate hydratase, class I: HER31_05800.
- D-Glucose 1-phosphate <=> alpha-D-Glucose 6-phosphate (R00959, EC 5.4.2.2). Catalysed by phosphoglucomutase: HER31_04175.
- alpha-D-Glucose 6-phosphate <=> beta-D-Glucose 6-phosphate (R02739, EC 5.1.3.15, 5.3.1.9). Catalysed by glucose-6-phosphate 1-epimerase: HER31_08200; glucose-6-phosphate isomerase: pgi (HER31_00360).
- beta-D-Glucose 6-phosphate <=> D-Glucono-1,5-lactone 6-phosphate. beta-D-Glucose 6-phosphate + NADP+ <=> D-Glucono-1,5-lactone 6-phosphate + NADPH + H+ (R02736, EC 1.1.1.363, 1.1.1.49). Catalysed by glucose-6-phosphate 1-dehydrogenase: zwf (HER31_07040).
- D-Glucono-1,5-lactone 6-phosphate <=> 6-Phospho-D-gluconate. D-Glucono-1,5-lactone 6-phosphate + H2O <=> 6-Phospho-D-gluconate (R02035, EC 3.1.1.31). Catalysed by 6-phosphogluconolactonase: pgl (HER31_07035).
- 6-Phospho-D-gluconate <=> D-Ribulose 5-phosphate. 6-Phospho-D-gluconate + NADP+ <=> D-Ribulose 5-phosphate + CO2 + NADPH + H+ (R01528, EC 1.1.1.44). Catalysed by 6-phosphogluconate dehydrogenase: gndA (HER31_10170).
- 6-Phospho-D-gluconate <=> D-Ribulose 5-phosphate. 6-Phospho-D-gluconate + NAD+ <=> D-Ribulose 5-phosphate + CO2 + NADH + H+ (R10221, EC 1.1.1.343). Catalysed by 6-phosphogluconate dehydrogenase: gndA.
- beta-D-Glucose 6-phosphate <=> D-Glucono-1,5-lactone 6-phosphate. beta-D-Glucose 6-phosphate + NAD+ <=> D-Glucono-1,5-lactone 6-phosphate + NADH + H+ (R10907, EC 1.1.1.363). Catalysed by glucose-6-phosphate 1-dehydrogenase: zwf.
- alpha-D-Glucose 6-phosphate <=> beta-D-Fructose 6-phosphate (R02740, EC 5.3.1.9). Catalysed by glucose-6-phosphate isomerase: pgi.
- alpha-D-Glucose 6-phosphate <=> D-Fructose 6-phosphate (R13199, EC 5.3.1.9). Catalysed by glucose-6-phosphate isomerase: pgi.
- D-Glucose 1-phosphate <=> D-Glucose 6-phosphate (R08639, EC 5.4.2.2). Catalysed by phosphoglucomutase: HER31_04175.
- D-Glucose 6-phosphate <=> D-Fructose 6-phosphate (R00771, EC 5.3.1.9). Catalysed by glucose-6-phosphate isomerase: pgi.
- 1D-myo-Inositol 3-phosphate <=> myo-Inositol. 1D-myo-Inositol 3-phosphate + H2O <=> myo-Inositol + Orthophosphate (R01187, EC 3.1.3.25). Catalysed by myo-inositol-1(or 4)-monophosphatase: suhB (HER31_08985).
- L-Homoserine <=> O-Succinyl-L-homoserine. Succinyl-CoA + L-Homoserine <=> CoA + O-Succinyl-L-homoserine (R01777, EC 2.3.1.46). Catalysed by homoserine O-succinyltransferase/O-acetyltransferase: metA (HER31_11370).
- O-Succinyl-L-homoserine <=> Succinate + L-Cystathionine. O-Succinyl-L-homoserine + L-Cysteine <=> L-Cystathionine + Succinate (R03260, EC 2.5.1.48). Catalysed by cystathionine gamma-synthase: metB (HER31_14260).
- Succinate <=> Succinyl-CoA. ATP + Succinate + CoA <=> ADP + Orthophosphate + Succinyl-CoA (R00405, EC 6.2.1.5). Catalysed by succinyl-CoA synthetase alpha subunit: sucD (HER31_03355); succinyl-CoA synthetase beta subunit: sucC (HER31_03350).
- Succinate <=> Fumarate. Quinone + Succinate <=> Hydroquinone + Fumarate (R02164, EC 1.3.5.1). Catalysed by succinate dehydrogenase flavoprotein subunit: HER31_17875; succinate dehydrogenase flavoprotein subunit: sdhA (HER31_03330); succinate dehydrogenase iron-sulfur subunit: HER31_03335; succinate dehydrogenase cytochrome b subunit: sdhC (HER31_03320); succinate dehydrogenase membrane anchor subunit: sdhD (HER31_03325); succinate dehydrogenase iron-sulfur subunit: HER31_17880; succinate dehydrogenase subunit C: HER31_17870.
- Succinate <=> Fumarate. Succinate + 2 Ferricytochrome c <=> Fumarate + 2 Ferrocytochrome c (R13137, EC 1.3.2.4). Catalysed by fumarate reductase (cytochrome): HER31_12130.
- L-Threonine <=> Glycine. L-Threonine <=> Glycine + Acetaldehyde (R00751, EC 4.1.2.48). Catalysed by threonine aldolase: ltaE (HER31_10695).
- L-Threonine <=> 2-Oxobutanoate. L-Threonine <=> 2-Oxobutanoate + Ammonia (R00996, EC 4.3.1.19). Catalysed by threonine dehydratase: ilvA.
- Penicillin <=> 6-Aminopenicillanate. Penicillin + H2O <=> Carboxylate + 6-Aminopenicillanate (R02170, EC 3.5.1.11). Catalysed by penicillin G amidase: HER31_04235.
- Fe-coproporphyrin III <=> Coproporphyrin III. Fe-coproporphyrin III + 2 H+ <=> Coproporphyrin III + Fe2+ (R11329, EC 4.99.1.9). Catalysed by protoporphyrin/coproporphyrin ferrochelatase: hemH.
- Aminofructose 6-phosphate <=> Iminoerythrose 4-phosphate. Aminofructose 6-phosphate + D-Ribose 5-phosphate <=> Iminoerythrose 4-phosphate + Sedoheptulose 7-phosphate (R06590, EC 2.2.1.1). Catalysed by transketolase: tkt.
- AMP <=> ADP. ATP + AMP <=> 2 ADP (R00127, EC 2.7.4.3). Catalysed by adenylate kinase: adk (HER31_09810).
- IMP <=> 1-(5'-Phosphoribosyl)-5-formamido-4-imidazolecarboxamide. IMP + H2O <=> 1-(5'-Phosphoribosyl)-5-formamido-4-imidazolecarboxamide (R01127, EC 3.5.4.10). Catalysed by phosphoribosylaminoimidazolecarboxamide formyltransferase / IMP cyclohydrolase: purH (HER31_17740).
- IMP <=> Xanthosine 5'-phosphate. IMP + NAD+ + H2O <=> Xanthosine 5'-phosphate + NADH + H+ (R01130, EC 1.1.1.205). Catalysed by IMP dehydrogenase: guaB (HER31_08870).
- Xanthosine 5'-phosphate <=> Xanthine. Xanthosine 5'-phosphate + Diphosphate <=> Xanthine + 5-Phospho-alpha-D-ribose 1-diphosphate (R02142, EC 2.4.2.8). Catalysed by hypoxanthine phosphoribosyltransferase: hpt (HER31_00050).
- Xanthosine 5'-phosphate <=> Xanthosine. Xanthosine 5'-phosphate + H2O <=> Xanthosine + Orthophosphate (R02719, EC 3.1.3.5). Catalysed by 5'-nucleotidase: HER31_08645; 5'/3'-nucleotidase: surE (HER31_00765); 5'-nucleotidase / UDP-sugar diphosphatase: HER31_04125, HER31_09455.
- Xanthosine <=> Xanthine. Xanthosine + Orthophosphate <=> Xanthine + alpha-D-Ribose 1-phosphate (R02297, EC 2.4.2.1). Catalysed by purine-nucleoside phosphorylase: deoD (HER31_03025).
- L-Asparagine <=> L-Aspartate. ATP + L-Aspartate + Ammonia <=> AMP + Diphosphate + L-Asparagine (R00483, EC 6.3.1.1). Catalysed by aspartate--ammonia ligase: HER31_00125.
- L-Asparagine <=> L-Aspartate. L-Asparagine + H2O <=> L-Aspartate + Ammonia (R00485, EC 3.5.1.1). Catalysed by L-asparaginase: ansA (HER31_06930); L-asparaginase / beta-aspartyl-peptidase: HER31_03805.
- Sulfate <=> Adenylyl sulfate. ATP + Sulfate <=> Diphosphate + Adenylyl sulfate (R00529, EC 2.7.7.4). Catalysed by sulfate adenylyltransferase subunit 1: cysN (HER31_01770); sulfate adenylyltransferase subunit 2: cysD (HER31_01765).
- L-Asparagine <=> L-Aspartate. ATP + L-Aspartate + L-Glutamine + H2O <=> AMP + Diphosphate + L-Asparagine + L-Glutamate (R00578, EC 6.3.5.4). Catalysed by asparagine synthase (glutamine-hydrolysing): asnB (HER31_08660).
- Ethanol <=> Acetaldehyde. Ethanol + NADP+ <=> Acetaldehyde + NADPH + H+ (R00746, EC 1.1.1.2). Catalysed by alcohol dehydrogenase (NADP+): HER31_10550.
- Ethanol <=> Acetaldehyde. Ethanol + NAD+ <=> Acetaldehyde + NADH + H+ (R00754, EC 1.1.1.1). Catalysed by S-(hydroxymethyl)glutathione dehydrogenase / alcohol dehydrogenase: HER31_01755; acetaldehyde dehydrogenase / alcohol dehydrogenase: adhE (HER31_07350); alcohol dehydrogenase: yiaY (HER31_02790).
- 5-Phosphoribosylamine <=> 5-Phospho-alpha-D-ribose 1-diphosphate. 5-Phosphoribosylamine + Diphosphate + L-Glutamate <=> L-Glutamine + 5-Phospho-alpha-D-ribose 1-diphosphate + H2O (R01072, EC 2.4.2.14). Catalysed by amidophosphoribosyltransferase: purF (HER31_09980).
- L-Leucine <=> 4-Methyl-2-oxopentanoate. L-Leucine + H2O + NAD+ <=> 4-Methyl-2-oxopentanoate + Ammonia + NADH + H+ (R01088, EC 1.4.1.9). Catalysed by leucine dehydrogenase: HER31_07200.
- L-Leucine <=> 4-Methyl-2-oxopentanoate. L-Leucine + 2-Oxoglutarate <=> 4-Methyl-2-oxopentanoate + L-Glutamate (R01090, EC 2.6.1.42). Catalysed by branched-chain amino acid aminotransferase: HER31_14805.
- Butanoyl-CoA <=> Crotonoyl-CoA. Butanoyl-CoA + NAD+ <=> Crotonoyl-CoA + NADH + H+ (R01171, EC 1.3.1.44). Catalysed by enoyl-[acyl-carrier protein] reductase / trans-2-enoyl-CoA reductase (NAD+): HER31_02240.
- Butanoyl-CoA <=> Crotonoyl-CoA. Butanoyl-CoA + FAD <=> FADH2 + Crotonoyl-CoA (R01175, EC 1.3.8.7). Catalysed by acyl-CoA dehydrogenase: HER31_18560.
- alpha-D-Glucose <=> beta-D-Glucose (R01602, EC 5.1.3.3). Catalysed by aldose 1-epimerase: HER31_11690.
- Apo-[acyl-carrier protein] <=> Acyl-carrier protein. CoA + Apo-[acyl-carrier protein] <=> Adenosine 3',5'-bisphosphate + Acyl-carrier protein (R01625, EC 2.7.8.7). Catalysed by holo-[acyl-carrier protein] synthase: HER31_11715.
- (S)-3-Hydroxybutanoyl-CoA <=> Acetoacetyl-CoA. (S)-3-Hydroxybutanoyl-CoA + NAD+ <=> Acetoacetyl-CoA + NADH + H+ (R01975, EC 1.1.1.35). Catalysed by 3-hydroxyacyl-CoA dehydrogenase / enoyl-CoA hydratase / 3-hydroxybutyryl-CoA epimerase: fadJ (HER31_10230), HER31_10595; 3-hydroxyacyl-CoA dehydrogenase / enoyl-CoA hydratase / 3-hydroxybutyryl-CoA epimerase / enoyl-CoA isomerase: fadB (HER31_15655).
- N-Acetylornithine <=> N-Acetyl-L-glutamate 5-semialdehyde. N-Acetylornithine + 2-Oxoglutarate <=> N-Acetyl-L-glutamate 5-semialdehyde + L-Glutamate (R02283, EC 2.6.1.11). Catalysed by acetylornithine/N-succinyldiaminopimelate aminotransferase: HER31_13575.
- Long-chain acyl-CoA <=> Long-chain alcohol. Long-chain acyl-CoA + 2 NADPH + 2 H+ <=> Long-chain alcohol + 2 NADP+ + CoA (R10104, EC 1.2.1.84). Catalysed by alcohol-forming fatty acyl-CoA reductase: HER31_00675.
- Long-chain alcohol <=> Wax ester. Long-chain acyl-CoA + Long-chain alcohol <=> CoA + Wax ester (R13459, EC 2.3.1.75). Catalysed by wax synthase / diacylglycerol O-acyltransferase: HER31_00655.
- (S)-3-Hydroxybutanoyl-CoA <=> Crotonoyl-CoA. (S)-3-Hydroxybutanoyl-CoA <=> Crotonoyl-CoA + H2O (R03026, EC 4.2.1.17). Catalysed by 3-hydroxyacyl-CoA dehydrogenase / enoyl-CoA hydratase / 3-hydroxybutyryl-CoA epimerase: fadJ, HER31_10595; 3-hydroxyacyl-CoA dehydrogenase / enoyl-CoA hydratase / 3-hydroxybutyryl-CoA epimerase / enoyl-CoA isomerase: fadB.
- (S)-2-Methylbutanoyl-CoA <=> 2-Methylbut-2-enoyl-CoA. (S)-2-Methylbutanoyl-CoA + Acceptor <=> 2-Methylbut-2-enoyl-CoA + Reduced acceptor (R03172, EC 1.3.8.7). Catalysed by acyl-CoA dehydrogenase: HER31_18560.
- Links (S)-2-Methylbutanoyl-CoA and CoA. (S)-2-Methylbutanoyl-CoA + Enzyme N6-(dihydrolipoyl)lysine <=> CoA + [Dihydrolipoyllysine-residue (2-methylpropanoyl)transferase] S-(2-methylbutanoyl)dihydrolipoyllysine (R03174, EC 2.3.1.168). Catalysed by 2-oxoisovalerate dehydrogenase E2 component (dihydrolipoyl transacylase): HER31_04205.
- 5-Phosphoribosylamine <=> 5'-Phosphoribosylglycinamide. ATP + 5-Phosphoribosylamine + Glycine <=> ADP + Orthophosphate + 5'-Phosphoribosylglycinamide (R04144, EC 6.3.4.13). Catalysed by phosphoribosylamine---glycine ligase: purD (HER31_17735).
- 5'-Phosphoribosylglycinamide <=> 5'-Phosphoribosyl-N-formylglycinamide. 10-Formyltetrahydrofolate + 5'-Phosphoribosylglycinamide <=> Tetrahydrofolate + 5'-Phosphoribosyl-N-formylglycinamide (R04325, EC 2.1.2.2). Catalysed by phosphoribosylglycinamide formyltransferase 1: purN (HER31_08610).
- 5'-Phosphoribosyl-N-formylglycinamide <=> 2-(Formamido)-N1-(5'-phosphoribosyl)acetamidine. ATP + 5'-Phosphoribosyl-N-formylglycinamide + L-Glutamine + H2O <=> ADP + Orthophosphate + 2-(Formamido)-N1-(5'-phosphoribosyl)acetamidine + L-Glutamate (R04463, EC 6.3.5.3). Catalysed by phosphoribosylformylglycinamidine synthase: purL (HER31_09600).
- 2-(Formamido)-N1-(5'-phosphoribosyl)acetamidine <=> Aminoimidazole ribotide. ATP + 2-(Formamido)-N1-(5'-phosphoribosyl)acetamidine <=> ADP + Orthophosphate + Aminoimidazole ribotide (R04208, EC 6.3.3.1). Catalysed by phosphoribosylformylglycinamidine cyclo-ligase: purM (HER31_08605).
- 5-Carboxyamino-1-(5-phospho-D-ribosyl)imidazole <=> 1-(5-Phospho-D-ribosyl)-5-amino-4-imidazolecarboxylate (R07405, EC 5.4.99.18). Catalysed by 5-(carboxyamino)imidazole ribonucleotide mutase: purE (HER31_15575).
- 1-(5-Phospho-D-ribosyl)-5-amino-4-imidazolecarboxylate <=> 1-(5'-Phosphoribosyl)-5-amino-4-(N-succinocarboxamide)-imidazole. ATP + 1-(5-Phospho-D-ribosyl)-5-amino-4-imidazolecarboxylate + L-Aspartate <=> ADP + Orthophosphate + 1-(5'-Phosphoribosyl)-5-amino-4-(N-succinocarboxamide)-imidazole (R04591, EC 6.3.2.6). Catalysed by phosphoribosylaminoimidazole-succinocarboxamide synthase: HER31_13285.
- 1-(5'-Phosphoribosyl)-5-amino-4-(N-succinocarboxamide)-imidazole <=> 1-(5'-Phosphoribosyl)-5-amino-4-imidazolecarboxamide. 1-(5'-Phosphoribosyl)-5-amino-4-(N-succinocarboxamide)-imidazole <=> Fumarate + 1-(5'-Phosphoribosyl)-5-amino-4-imidazolecarboxamide (R04559, EC 4.3.2.2). Catalysed by adenylosuccinate lyase: purB (HER31_07185).
- 1-(5'-Phosphoribosyl)-5-amino-4-imidazolecarboxamide <=> 1-(5'-Phosphoribosyl)-5-formamido-4-imidazolecarboxamide. 10-Formyltetrahydrofolate + 1-(5'-Phosphoribosyl)-5-amino-4-imidazolecarboxamide <=> Tetrahydrofolate + 1-(5'-Phosphoribosyl)-5-formamido-4-imidazolecarboxamide (R04560, EC 2.1.2.3). Catalysed by phosphoribosylaminoimidazolecarboxamide formyltransferase / IMP cyclohydrolase: purH.
- (2S,3S)-3-Hydroxy-2-methylbutanoyl-CoA <=> 2-Methylacetoacetyl-CoA. (2S,3S)-3-Hydroxy-2-methylbutanoyl-CoA + NAD+ <=> 2-Methylacetoacetyl-CoA + NADH + H+ (R04203, EC 1.1.1.35). Catalysed by 3-hydroxyacyl-CoA dehydrogenase / enoyl-CoA hydratase / 3-hydroxybutyryl-CoA epimerase: fadJ, HER31_10595; 3-hydroxyacyl-CoA dehydrogenase / enoyl-CoA hydratase / 3-hydroxybutyryl-CoA epimerase / enoyl-CoA isomerase: fadB.
- (2S,3S)-3-Hydroxy-2-methylbutanoyl-CoA <=> 2-Methylbut-2-enoyl-CoA. (2S,3S)-3-Hydroxy-2-methylbutanoyl-CoA <=> 2-Methylbut-2-enoyl-CoA + H2O (R04204, EC 4.2.1.17). Catalysed by 3-hydroxyacyl-CoA dehydrogenase / enoyl-CoA hydratase / 3-hydroxybutyryl-CoA epimerase: fadJ, HER31_10595; 3-hydroxyacyl-CoA dehydrogenase / enoyl-CoA hydratase / 3-hydroxybutyryl-CoA epimerase / enoyl-CoA isomerase: fadB.
- 2-Octaprenyl-6-methoxy-1,4-benzoquinone <=> 2-Octaprenyl-3-methyl-6-methoxy-1,4-benzoquinone. 2-Octaprenyl-6-methoxy-1,4-benzoquinone + S-Adenosyl-L-methionine <=> 2-Octaprenyl-3-methyl-6-methoxy-1,4-benzoquinone + S-Adenosyl-L-homocysteine (R04990). Catalysed by demethylmenaquinone methyltransferase / 2-methoxy-6-polyprenyl-1,4-benzoquinol methylase: ubiE.
- 2-Octaprenyl-3-methyl-5-hydroxy-6-methoxy-1,4-benzoquinone <=> Ubiquinone-8. 2-Octaprenyl-3-methyl-5-hydroxy-6-methoxy-1,4-benzoquinone + S-Adenosyl-L-methionine <=> Ubiquinone-8 + S-Adenosyl-L-homocysteine (R05614, EC 2.1.1.64). Catalysed by 2-polyprenyl-6-hydroxyphenyl methylase / 3-demethylubiquinone-9 3-methyltransferase: ubiG.
- UDP-glucose <=> D-Glucose 1-phosphate. UTP + D-Glucose 1-phosphate <=> Diphosphate + UDP-glucose (R00289, EC 2.7.7.9). Catalysed by UTP--glucose-1-phosphate uridylyltransferase: galU (HER31_09675).
- D-Fructose <=> D-Fructose 6-phosphate. ATP + D-Fructose <=> ADP + D-Fructose 6-phosphate (R00760, EC 2.7.1.4). Catalysed by fructokinase: HER31_01795.
- (S)-3-Methyl-2-oxopentanoic acid + Enzyme N6-(lipoyl)lysine <=> [Dihydrolipoyllysine-residue (2-methylpropanoyl)transferase] S-(2-methylbutanoyl)dihydrolipoyllysine + CO2 (R04225, EC 1.2.4.4). Catalysed by 2-oxoisovalerate dehydrogenase E1 component subunit alpha: HER31_04195; 2-oxoisovalerate dehydrogenase E1 component subunit beta: HER31_04200.
- Enzyme N6-(dihydrolipoyl)lysine + NAD+ <=> Enzyme N6-(lipoyl)lysine + NADH + H+ (R07618, EC 1.8.1.4). Catalysed by dihydrolipoyl dehydrogenase: lpdA.

Other genes on the map
- glpE (HER31_16535): thiosulfate sulfurtransferase GlpE [K02439; EC 2.8.1.1]
- plsX (HER31_03590): phosphate acyltransferase PlsX [K03621; EC 2.3.1.274]
- HER31_11285: SCP2 sterol-binding domain-containing protein [K24843]

Modules complete in this genome
- Valine/isoleucine biosynthesis, pyruvate => valine / 2-oxobutanoate => isoleucine (M00019)
- Cysteine biosynthesis, serine => cysteine (M00021)
- Shikimate pathway, phosphoenolpyruvate + erythrose-4P => chorismate (M00022)
- Tryptophan biosynthesis, chorismate => tryptophan (M00023)
- Riboflavin biosynthesis, plants and bacteria, GTP => riboflavin/FMN/FAD (M00125)
- C10-C20 isoprenoid biosynthesis, bacteria (M00364)
- Histidine biosynthesis, PRPP => histidine (M00026)
- Glyoxylate cycle (M00012)
- Menaquinone biosynthesis, chorismate (+ polyprenyl-PP) => menaquinol (M00116)
- Ubiquinone biosynthesis, prokaryotes, chorismate (+ polyprenyl-PP) => ubiquinol (M00117)
- Pantothenate biosynthesis, valine/L-aspartate => pantothenate (M00119)
- Threonine biosynthesis, aspartate => homoserine => threonine (M00018)
- Heme biosynthesis, plants and bacteria, glutamate => heme (M00121)
- C5 isoprenoid biosynthesis, non-mevalonate pathway (M00096)
- Leucine biosynthesis, 2-oxoisovalerate => 2-oxoisocaproate (M00432)
- Ubiquinone biosynthesis, O2-independent, prokaryotes, chorismate (+ polyprenyl-PP) => ubiquinol (M00989)

Related pathways
- Glycolysis / Gluconeogenesis; Citrate cycle (TCA cycle); Pentose phosphate pathway; Ascorbate and aldarate metabolism; Ubiquinone and other terpenoid-quinone biosynthesis; Arginine biosynthesis; Purine metabolism; Alanine, aspartate and glutamate metabolism; Glycine, serine and threonine metabolism; Monobactam biosynthesis; Cysteine and methionine metabolism; Valine, leucine and isoleucine degradation; Valine, leucine and isoleucine biosynthesis; Lysine biosynthesis; Carbapenem biosynthesis; Histidine metabolism; Tryptophan metabolism; Phenylalanine, tyrosine and tryptophan biosynthesis; Novobiocin biosynthesis; Cyanoamino acid metabolism; Starch and sucrose metabolism; Streptomycin biosynthesis; Glycerophospholipid metabolism; alpha-Linolenic acid metabolism; Glyoxylate and dicarboxylate metabolism; Butanoate metabolism; Riboflavin metabolism; Pantothenate and CoA biosynthesis; Porphyrin metabolism; Terpenoid backbone biosynthesis; Biosynthesis of various plant secondary metabolites
